# Cardiolipin Biosynthesis CL(i-14:0/i-12:0/i-12:0/i-20:0) (SMP0061769, PW062721)

Organism: Homo sapiens
Category: Disease

## Summary
Cardiolipin (CL) is an important component of the inner mitochondrial membrane where it constitutes about 20% of the total lipid composition. It is essential for the optimal function of numerous enzymes that are involved in mitochondrial energy metabolism. (Wikipedia) Cardiolipin biosynthesis occurs mainly in the mitochondria, but there also exists an alternative synthesis route for CDP-diacylglycerol that takes place in the endoplasmic reticulum. This second route may supplement this pathway. All membrane-localized enzymes are coloured dark green in the image. First, dihydroxyacetone phosphate (or glycerone phosphate) from glycolysis is used by the cytosolic enzyme glycerol-3-phosphate dehydrogenase [NAD(+)] to synthesize sn-glycerol 3-phosphate. Second, the mitochondrial outer membrane enzyme glycerol-3-phosphate acyltransferase esterifies an acyl-group to the sn-1 position of sn-glycerol 3-phosphate to form 1-acyl-sn-glycerol 3-phosphate (lysophosphatidic acid or LPA). Third, the enzyme 1-acyl-sn-glycerol-3-phosphate acyltransferase converts LPA into phosphatidic acid (PA or 1,2-diacyl-sn-glycerol 3-phosphate) by esterifying an acyl-group to the sn-2 position of the glycerol backbone. PA is then transferred to the inner mitochondrial membrane to continue cardiolipin synthesis. Fourth, magnesium-dependent phosphatidate cytidylyltransferase catalyzes the conversion of PA into CDP-diacylglycerol. Fifth, CDP-diacylglycerol--glycerol-3-phosphate 3-phosphatidyltransferase synthesizes phosphatidylglycerophosphate (PGP). Sixth, phosphatidylglycerophosphatase and protein-tyrosine phosphatase dephosphorylates PGP to form phosphatidylglycerol (PG). Last, cardiolipin synthase catalyzes the synthesis of cardiolipin by transferring a phosphatidyl group from a second CDP-diacylglycerol to PG. It requires a divalent metal cation cofactor. Newly synthesized cardiolipins undergo remodeling, a process carried out by the enzyme tafazzin. A mutated tafazzin gene disrupts this post-synthetic remodeling and causes Barth syndrome (BTHS), an X-linked human disease (PMID: 16973164). BTHS patients seem to lack acyl specificity and consequently, many potential cardiolipin species can exist (PMID: 16226238).

## Reactions and transport
1. NADH + Dihydroxyacetone phosphate + Hydrogen Ion => NAD + Glycerol 3-phosphate; catalyst: Glycerol-3-phosphate dehydrogenase [NAD(+)], cytoplasmic (GPD1)
2. Isotetradecanoyl-CoA + Glycerol 3-phosphate => Coenzyme A + LPA(i-14:0/0:0); catalyst: Glycerol-3-phosphate acyltransferase 1, mitochondrial (GPAM)
3. LPA(i-14:0/0:0) + Isododecanoyl-CoA => Coenzyme A + PA(i-14:0/i-12:0); catalyst: 1-acyl-sn-glycerol-3-phosphate acyltransferase epsilon (AGPAT5)
4. PA(i-14:0/i-12:0) + Cytidine triphosphate => CDP-DG(i-14:0/i-12:0) + Pyrophosphate; catalyst: Phosphatidate cytidylyltransferase 2 (CDS2); EC 2.7.7.41
5. CDP-DG(i-14:0/i-12:0) + Glycerol 3-phosphate => Cytidine monophosphate + PGP(i-14:0/i-12:0); catalyst: CDP-diacylglycerol--glycerol-3-phosphate 3-phosphatidyltransferase, mitochondrial (PGS1); EC 2.7.8.5
6. Water + PGP(i-14:0/i-12:0) => PG(i-14:0/i-12:0) + Phosphate; catalyst: Phosphatidylglycerophosphatase and protein-tyrosine phosphatase 1 (PTPMT1)
7. PG(i-14:0/i-12:0) + CDP-DG(i-12:0/i-20:0) => Cytidine monophosphate + CL(i-14:0/i-12:0/i-12:0/i-20:0); catalyst: Cardiolipin synthase (CRLS1)

## Linked pathways
Glycolysis via Dihydroxyacetone phosphate

## Proteins
Phosphatidate cytidylyltransferase 2 (CDS2, O95674); Cardiolipin synthase (CRLS1, Q9UJA2); CDP-diacylglycerol--glycerol-3-phosphate 3-phosphatidyltransferase, mitochondrial (PGS1, Q32NB8); Glycerol-3-phosphate acyltransferase 1, mitochondrial (GPAM, Q9HCL2); Glycerol-3-phosphate dehydrogenase [NAD(+)], cytoplasmic (GPD1, P21695); Phosphatidylglycerophosphatase and protein-tyrosine phosphatase 1 (PTPMT1, Q8WUK0); 1-acyl-sn-glycerol-3-phosphate acyltransferase epsilon (AGPAT5, Q9NUQ2)

## Metabolites
CDP-DG(i-12:0/i-20:0); CDP-DG(i-14:0/i-12:0); CL(i-14:0/i-12:0/i-12:0/i-20:0); Coenzyme A; Cytidine monophosphate; Cytidine triphosphate; Dihydroxyacetone phosphate; Glycerol 3-phosphate; Hydrogen Ion; Isododecanoyl-CoA; Isotetradecanoyl-CoA; LPA(i-14:0/0:0); NAD; NADH; PA(i-14:0/i-12:0); PG(i-14:0/i-12:0); PGP(i-14:0/i-12:0); Phosphate; Pyrophosphate; Water

## References
PMID 16678169, PMID 21173190, PMID 22409430, PMID 18238778, PMID 16460752, PMID 24549054, PMID 7772607, PMID 14702039, PMID 17974005